A KEGG organism pathway
Organism: Lactobacillus amylovorus GRL1118 (Prokaryotes > Bacteria > Bacilli > Lactobacillus)
Projected from a reference pathway through KEGG orthologs, so not all of it need apply to this organism.

[Interactions and regulation (reference wiring, genes placed by orthology)]
  Orthophosphate is linked to the complex of LAB52_01780 [pstB]/LAB52_01785 [pstB] + LAB52_01775 [pstA] + LAB52_01770 [pstC] + LAB52_01765 [pstS] (relation type not given).
  Orthophosphoric monoester is linked to the complex of LAB52_00775 [phnC] + LAB52_00780 [phnE]/LAB52_00785 [phnE] + LAB52_00065 [phnD]/LAB52_00770 [phnD] (relation type not given).
  L-Aspartate/L-Glutamate/L-Glutamine is linked to the complex of LAB52_02865 [peb1A]/LAB52_02910 [peb1A] + LAB52_02920 [peb1B]/LAB52_02915 [peb1B] + LAB52_02905 [peb1C] (relation type not given).
  Spermidine/Putrescine is linked to the complex of LAB52_03505 [potA] + LAB52_03510 [potB] + LAB52_03515 [potC] + LAB52_03520 [potD] (relation type not given).
  L-Arginine/L-Lysine/L-Histidine is linked to the complex of LAB52_00700 [artQ] + LAB52_00705 [artR] (relation type not given).
  Maltose/Maltodextrin is linked to LAB52_09185 [msmX]/LAB52_07420 [msmX]/LAB52_08245 [msmX] (relation type not given).
  Galactose oligosaccharide/Cyclomaltodextrin/Maltodextrin is linked to the complex of LAB52_09185 [msmX]/LAB52_07420 [msmX]/LAB52_08245 [msmX] + LAB52_09170 [ganQ] + LAB52_09175 [ganP] + LAB52_09180 [cycB] (relation type not given).
  L-Lysine is linked to the complex of LAB52_00605 [lysY] + LAB52_00610 [lysX1] (relation type not given).
  Melibiose/Raffinose/Isomaltotriose is linked to the complex of LAB52_09185 [msmX]/LAB52_07420 [msmX]/LAB52_08245 [msmX] + LAB52_07425 [msmG] + LAB52_07430 [msmF] + LAB52_07435 [msmE] (relation type not given).
  Mannitol/D-Sorbitol is linked to LAB52_09185 [msmX]/LAB52_07420 [msmX]/LAB52_08245 [msmX] (relation type not given).
  D-Methionine is linked to the complex of LAB52_04500 [metN] + LAB52_04505 [metI] + LAB52_04495 [metQ] (relation type not given).
  Sucrose/Maltose/alpha,alpha-Trehalose is linked to LAB52_09185 [msmX]/LAB52_07420 [msmX]/LAB52_08245 [msmX] (relation type not given).
  Oligopeptide is linked to the complex of LAB52_01050 [oppF] + LAB52_01045 [oppD] + LAB52_01040 [oppC] + LAB52_01035 [oppB] + LAB52_01020 [oppA] group (LAB52_01020 [oppA], LAB52_01025 [oppA], LAB52_02625 [oppA], LAB52_09595 [oppA], LAB52_08345 [oppA]) (relation type not given).
  Cellobiose is linked to LAB52_09185 [msmX]/LAB52_07420 [msmX]/LAB52_08245 [msmX] (relation type not given).
  alpha-1,5-L-Arabinobiose/alpha-1,5-L-Arabinotriose/alpha-1,5-L-Arabinotetraose is linked to LAB52_09185 [msmX]/LAB52_07420 [msmX]/LAB52_08245 [msmX] (relation type not given).
  Chitobiose is linked to LAB52_09185 [msmX]/LAB52_07420 [msmX]/LAB52_08245 [msmX] (relation type not given).
  D-Glucose/D-Mannose is linked to LAB52_09185 [msmX]/LAB52_07420 [msmX]/LAB52_08245 [msmX] (relation type not given).
  Adenosine/Inosine/Uridine is linked to the complex of LAB52_07265 [bmpA]/LAB52_09545 [bmpA] + LAB52_07280 [nupC] + LAB52_07270 [nupA] + LAB52_07275 [nupB] (relation type not given).
  Biotin is linked to the complex of LAB52_01590 [ecfT]/LAB52_04585 [ecfT]/LAB52_00520 [ecfT] + cbiO (relation type not given).

[Genes]
  LAB52_03520: spermidine/putrescine-binding periplasmic protein [K11069]
  LAB52_03515: spermidine and putrescine ABC transporter permease [K11070]
  LAB52_03510: spermidine-putrescine ABC transporter permease [K11071]
  LAB52_03505: spermidine/putrescine import ATP-binding protein PotA [K11072; EC 7.6.2.11]
  LAB52_09185: Maltose ABC transporter ATP-binding protein [K10112; EC 7.5.2.-]
  LAB52_07420: ABC transporter nucleotide binding protein [K10112; EC 7.5.2.-]
  LAB52_08245: multiple sugar-binding ABC-transporter ATPase protein [K10112; EC 7.5.2.-]
  LAB52_09180: maltose ABC transporter permease protein [K15770]
  LAB52_09175: maltose ABC transporter permease protein [K15771]
  LAB52_09170: maltose ABC transporter permease [K15772]
  LAB52_07435: sugar ABC transporter sugar-binding protein [K10117]
  LAB52_07430: sugar ABC transporter, permease protein [K10118]
  LAB52_07425: sugar ABC transporter, permease protein [K10119]
  LAB52_07265: putative lipoprotein A-antigen [K07335]
  LAB52_09545: hypothetical protein [K07335]
  LAB52_07275: sugar ABC transporter permease protein [K23535]
  LAB52_07280: sugar ABC transporter permease protein [K23536]
  LAB52_07270: simple sugar transport system ATP-binding protein [K23537]
  LAB52_01765: phosphate ABC transporter phosphate-binding protein [K02040]
  LAB52_01770: phosphate ABC transporter, permease protein PstC [K02037]
  LAB52_01775: phosphate ABC transporter, permease protein PstA [K02038]
  LAB52_01780: phosphate transporter ATP-binding protein [K02036; EC 7.3.2.1]
  LAB52_01785: phosphate ABC transporter ATP-binding protein [K02036; EC 7.3.2.1]
  LAB52_00065: alkylphosphonate ABC transporter [K02044]
  LAB52_00770: phosphonate ABC transporter phosphonate-binding protein [K02044]
  LAB52_00780: ABC-type phosphate/phosphonate transport system, permease component [K02042]
  LAB52_00785: ABC-type phosphate/phosphonate transport system, permease component [K02042]
  LAB52_00775: phosphonate ABC transporter ATP-binding protein [K02041; EC 7.3.2.2]
  LAB52_02865: glutamine ABC transporter [K10039]
  LAB52_02910: glutamine-binding protein precursor [K10039]
  LAB52_02920: glutamine ABC transporter membrane protein [K10040]
  LAB52_02915: glutamine ABC transporter permease [K10040]
  LAB52_02905: phosphate ABC transporter ATP-binding protein [K10041; EC 7.4.2.1]
  LAB52_00700: glutamine ABC transporter substrate binding/permease protein [K17077]
  LAB52_00705: phosphate ABC transporter ATP-binding protein [K23060; EC 7.4.2.1]
  LAB52_00610: glutamine ABC transporter [K17073]
  LAB52_00605: phosphate ABC transporter ATP-binding protein [K17076]
  LAB52_04495: Outer membrane lipoprotein [K02073]
  LAB52_04505: ABC transporter permease [K02072]
  LAB52_04500: methionine import ATP-binding protein MetN [K02071]
  LAB52_01020: oligopeptide ABC transporter substrate binding protein [K15580]
  LAB52_01025: peptide binding protein [K15580]
  LAB52_02625: oligopeptide ABC transporter, oligopeptide-binding protein [K15580]
  LAB52_09595: oligopeptide ABC transporter substrate binding protein [K15580]
  LAB52_08345: oligopeptide ABC transporter substrate binding protein [K15580]
  LAB52_01035: oligopeptide ABC transporter permease [K15581]
  LAB52_01040: peptide/nickel transport system permease protein [K15582]
  LAB52_01045: ATP binding protein [K15583]
  LAB52_01050: ABC-type oligopeptide transport system, ATPase component [K10823]
  LAB52_01590: ABC transporter permease [K16785]
  LAB52_04585: ABC transporter permease [K16785]
  LAB52_00520: ABC transporter permease [K16785]
  cbiO (LAB52_01580): cobalt transporter ATP-binding subunit [K16786; EC 7.-.-.-]
  cbiO (LAB52_01585): cobalt transporter ATP-binding subunit [K16787; EC 7.-.-.-]
  LAB52_06585: ABC transporter ATP-binding protein/permease [K18889]
  LAB52_06580: ABC transporter, ATP-binding/permease protein [K18890]
  LAB52_02875: ABC transporter ATP-binding and permease protein [K18891]
  LAB52_02880: ABC transporter ATP-binding protein/permease [K18892]
  LAB52_08980: ABC transporter ATPase protein [K18887]
  LAB52_08975: ABC transporter ATPase protein [K18888]
  LAB52_10133: ABC transporter ATPase component [K19350]
  LAB52_06415: ABC transporter ATP binding protein [K19350]

This pathway is ABC transporters - Lactobacillus amylovorus GRL1118.
KEGG pathway lay02010
Class: Environmental Information Processing > Membrane transport
